Path2Models BMID000000140648: Sulfur metabolism
Organism: Rickettsia amblyommii (strain GAT-30V)
2 reactions and 1 gene.
The model assigns no subsystems; reactions are grouped by the KEGG pathway of their KEGG reaction, so a group may be only a fragment of its pathway. Arrows are two-way because the pipeline did not curate directions.

1. 3'-Phospho-5'-adenylyl sulfate 3'-phosphohydrolase, EC 3.1.3.7
   H2O + 3'-phosphoadenosine-5'-phosphosulfate ⇌ adenosine 5'-phosphosulfate + phosphate  (intracellular)
   Genes: MCE_02805
   KEGG R00508

2. ATP:adenylylsulfate 3'-phosphotransferase, EC 2.7.1.25
   H(+) + 3'-phosphoadenosine-5'-phosphosulfate + ADP ⇌ adenosine 5'-phosphosulfate + ATP  (intracellular)
   Genes: MCE_02805
   KEGG R00509